Pathway: Folate transport and metabolism - Acinetobacter baumannii ZW85-1
KEGG pathway abaz04981
Organism: Acinetobacter baumannii ZW85-1 (Prokaryotes > Bacteria > other Gammaproteobacteria > Acinetobacter)
The steps and any description are KEGG's general ones. This genome's genes are matched to them by orthology.
Class: Organismal Systems > Digestive system

[Genes]
  P795_12530: 5-formyltetrahydrofolate cyclo-ligase [K01934; EC 6.3.3.2]
  P795_15005: dihydrofolate reductase [K00287; EC 1.5.1.3]
  P795_5365: hypothetical protein [K00600; EC 2.1.2.1]
  P795_15000: thymidylate synthase [K00560; EC 2.1.1.45]
  P795_12850: methionine synthase [K00548; EC 2.1.1.13]
